K_pneumonieae_rBioNet (opencobra/cobratoolbox): Murein Biosynthesis
Organism: Klebsiella pneumoniae subsp. pneumoniae MGH 78578
10 reactions and 9 genes.

1. murein D,D-carboxypeptidase (murein5p3p) (periplasm), EC 3.4.16.4
   H2O + two linked disacharide pentapeptide and tripeptide murein units (uncrosslinked, middle of chain) → D-Alanine + two linked disacharide tetrapeptide and tripeptide murein units (uncrosslinked, middle of chain)  (periplasm)
   Genes: KPN_00871 or KPN_03592 or KPN_00664 or KPN_02468

2. murein polymerizing transglycosylase
   2 Undecaprenyl-diphospho-N-acetylmuramoyl-(N-acetylglucosamine)-L-ala-D-glu-meso-2,6-diaminopimeloyl-D-ala-D-ala [cytosol] → 2 proton [cytosol] + two linked disacharide pentapeptide murein units (uncrosslinked, middle of chain) [periplasm] + 2 Undecaprenyl diphosphate [cytosol]
   Genes: KPN_00164 or KPN_02849 or KPN_03767

3. murein crosslinking transpeptidase 1A:(A2pm->D-ala) (periplasm)
   two linked disacharide pentapeptide murein units (uncrosslinked, middle of chain) → D-Alanine + two disacharide linked murein units, pentapeptide crosslinked tetrapeptide (A2pm->D-ala) (middle of chain)  (periplasm)
   Genes: KPN_00164 or KPN_03767 or KPN_00088 or KPN_00667

4. murein D,D-carboxypeptidase (murein5px4p) (periplasm), EC 3.4.16.4
   H2O + two disacharide linked murein units, pentapeptide crosslinked tetrapeptide (A2pm->D-ala) (middle of chain) → D-Alanine + two disacharide linked murein units, tetrapeptide corsslinked tetrapeptide (A2pm->D-ala) (middle of chain)  (periplasm)
   Genes: KPN_00871 or KPN_03592 or KPN_02468 or KPN_00664

5. murein crosslinking transpeptidase 1B:(A2pm->A2pm) (periplasm)
   two linked disacharide pentapeptide murein units (uncrosslinked, middle of chain) → D-Alanyl-D-alanine + two disacharide linked murein units, pentapeptide corsslinked tripeptide (A2pm->A2pm) (middle of chain)  (periplasm)
   Genes: KPN_00164 or KPN_03767

6. murein D,D-carboxypeptidase (murein5p5p) (periplasm), EC 3.4.16.4
   H2O + two linked disacharide pentapeptide murein units (uncrosslinked, middle of chain) → D-Alanine + two linked disacharide pentapeptide and tetrapeptide murein units (uncrosslinked, middle of chain)  (periplasm)
   Genes: KPN_03592 or KPN_02468 or KPN_00871 or KPN_00664

7. murein D,D-carboxypeptidase (murein5p4p) (periplasm), EC 3.4.16.4
   H2O + two linked disacharide pentapeptide and tetrapeptide murein units (uncrosslinked, middle of chain) → D-Alanine + two linked disacharide tetrapeptide murein units (uncrosslinked, middle of chain)  (periplasm)
   Genes: KPN_00664 or KPN_02468 or KPN_00871 or KPN_03592

8. murein polymerizing transglycosylase 2 (three linked units)
   two linked disacharide pentapeptide murein units (uncrosslinked, middle of chain) [periplasm] + Undecaprenyl-diphospho-N-acetylmuramoyl-(N-acetylglucosamine)-L-ala-D-glu-meso-2,6-diaminopimeloyl-D-ala-D-ala [cytosol] → proton [cytosol] + three linked disacharide pentapeptide murein units (uncrosslinked, middle of chain) [periplasm] + Undecaprenyl diphosphate [cytosol]
   Genes: KPN_02849 or KPN_00164 or KPN_03767

9. murein crosslinking transpeptidase 1A:(A2pm->D-ala) (periplasm)
   three linked disacharide pentapeptide murein units (uncrosslinked, middle of chain) → 2 D-Alanine + three disacharide linked murein units (pentapeptide crosslinked tetrapeptide (A2pm->D-ala) tetrapeptide corsslinked tetrapeptide (A2pm->D-ala)) (middle of chain)  (periplasm)
   Genes: KPN_03767 or KPN_00164 or KPN_00088 or KPN_00667

10. murein D,D-carboxypeptidase (murein5px4px4p) (periplasm), EC 3.4.16.4
   H2O + three disacharide linked murein units (pentapeptide crosslinked tetrapeptide (A2pm->D-ala) tetrapeptide corsslinked tetrapeptide (A2pm->D-ala)) (middle of chain) → D-Alanine + three disacharide linked murein units (tetrapeptide crosslinked tetrapeptide (A2pm->D-ala) & tetrapeptide corsslinked tetrapeptide (A2pm->D-ala)) (middle of chain)  (periplasm)
   Genes: KPN_03592 or KPN_02468 or KPN_00871 or KPN_00664

Genes: KPN_00164, KPN_03767, KPN_00088, KPN_00667, KPN_00871, KPN_03592, KPN_02468, KPN_00664, KPN_02849